One subsystem of Path2Models BMID000000142695, a genome-scale metabolic model of Ruminococcus champanellensis (strain DSM 18848 / JCM 17042 / 18P13): 1 reaction and 4 genes.
The model assigns no subsystems; reactions are grouped by the KEGG pathway of their KEGG reaction, so a group may be only a fragment of its pathway. Arrows are two-way because the pipeline did not curate directions.

- H(+) + malonyl-CoA(5-) + ADP + phosphate <-> acetyl-CoA(4-) + ATP + bicarbonate in the intracellular. Acetyl-CoA:carbon-dioxide ligase (ADP-forming) (EC 6.4.1.2), encoded by RUM_RS11435 or accD or accC or accB.

Genes: RUM_RS11435, accD, accC, accB

Subsystem: Tetracycline biosynthesis